outputD (diCenzo-GC/Tn-Core): Phenylalanine, tyrosine and tryptophan biosynthesis
Organism: an organism or community that the file does not name
18 reactions and 16 genes.
The model file names no subsystems; reactions are grouped by the subsystem or pathway that their identifiers have in BiGG, VMH, KEGG or MetaCyc, so a group may be only a fragment of its pathway.

1. Phosphoenolpyruvate:D-erythrose-4-phosphate, EC 2.5.1.54, 4.1.2.15
   H2O + Phosphoenolpyruvate + D-Erythrose4-phosphate -> H+ + Phosphate + DAHP  (cytosol)
   Genes: smc00155

2. 2-Dehydro-3-deoxy-D-arabino-heptonate 7-phosphate phosphate-lyase, EC 4.2.3.4
   DAHP -> H+ + Phosphate + 5-Dehydroquinate  (cytosol)
   Genes: smc00696

3. 3-Dehydroquinate hydro-lyase, EC 4.2.1.10
   5-Dehydroquinate -> H2O + 3-Dehydroshikimate  (cytosol)
   Genes: smc01343

4. Shikimate:NADP+ 5-oxidoreductase, EC 1.1.1.25, 1.1.1.282
   NADP + Shikimate <-> H+ + NADPH + 3-Dehydroshikimate  (cytosol)
   Genes: smc02791

5. ATP:shikimate 3-phosphotransferase, EC 2.7.1.71
   ATP + Shikimate <-> ADP + 3-phosphoshikimate  (cytosol)
   Genes: smc00695

6. Phosphoenolpyruvate:3-phosphoshikimate, EC 2.5.1.19
   Phosphoenolpyruvate + 3-phosphoshikimate -> H+ + Phosphate + 5-O--1-Carboxyvinyl-3-phosphoshikimate  (cytosol)
   Genes: smc00333

7. 5-O-(1-Carboxyvinyl)-3-phosphoshikimate phosphate-lyase, EC 4.2.3.5
   5-O--1-Carboxyvinyl-3-phosphoshikimate -> H+ + Phosphate + Chorismate  (cytosol)
   Genes: smc00007

8. Chorismate pyruvate-lyase (amino-accepting), EC 4.1.3.27
   NH3 + Chorismate -> H+ + H2O + Pyruvate + Anthranilate  (cytosol)
   Genes: smc02725 and smc02725

9. N-(5-Phospho-D-ribosyl)anthranilate:pyrophosphate, EC 2.4.2.18
   PRPP + Anthranilate -> PPi + N-5-phosphoribosyl-anthranilate  (cytosol)
   Genes: smc00235

10. N-(5-Phospho-beta-D-ribosyl)anthranilate ketol-isomerase, EC 5.3.1.24
   N-5-phosphoribosyl-anthranilate <-> 1-(2-carboxyphenylamino)-1-deoxyribulose 5-phosphate  (cytosol)
   Genes: smc02767

11. 1-(2-Carboxyphenylamino)-1-deoxy-D-ribulose-5-phosphate, EC 4.1.1.48
   H+ + 1-(2-carboxyphenylamino)-1-deoxyribulose 5-phosphate -> CO2 + H2O + Indoleglycerol phosphate  (cytosol)
   Genes: smc00236

12. (1S,2R)-1-C-(indol-3-yl)glycerol 3-phosphate, EC 4.1.2.8, 4.2.1.20
   Indoleglycerol phosphate <-> Glyceraldehyde3-phosphate + indol  (cytosol)
   Genes: smc02765 and smc02766

13. L-Serine hydro-lyase (adding indoleglycerol-phosphate), EC 4.2.1.122, 4.2.1.20
   L-Serine + indol -> H2O + L-Tryptophan  (cytosol)
   Genes: smc02765 and smc02766

14. Chorismate pyruvate-lyase (amino-accepting), EC 4.1.3.27
   L-Glutamine + Chorismate -> H+ + L-Glutamate + Pyruvate + Anthranilate  (cytosol)
   Genes: smc02725 and smc02725

15. Chorismate pyruvatemutase, EC 5.4.99.5
   Chorismate -> Prephenate  (cytosol)
   Genes: smc03858

16. Prephenate hydro-lyase (decarboxylating), EC 4.2.1.51, 4.2.1.91
   H+ + Prephenate -> CO2 + H2O + Phenylpyruvate  (cytosol)
   Genes: smc02899

17. Prephenate:NADP+ oxidoreductase(decarboxylating), EC 1.3.1.13
   NADP + Prephenate -> CO2 + NADPH + p-hydroxyphenylpyruvate  (cytosol)
   Genes: smc00711

18. Prephenate:NAD+ oxidoreductase(decarboxylating), EC 1.3.1.12
   NAD + Prephenate -> CO2 + NADH + p-hydroxyphenylpyruvate  (cytosol)
   Genes: smc00711

Genes: smc00696, smc00155, smc02765, smc02766, smc00236, smc01343, smc02899, smc02725, smc00007, smc00333, smc00711, smc00695, smc02767, smc02791, smc00235, smc03858